Pathway: Mycolic acid biosynthesis - Rhizobium sp. N731
KEGG pathway rhx00074
Organism: Rhizobium sp. N731 (Prokaryotes > Bacteria > Alphaproteobacteria > Rhizobium)
The steps and any description are KEGG's general ones. This genome's genes are matched to them by orthology.
Class: Metabolism > Lipid metabolism

Mycolic acids are alpha-alkyl, beta-hydroxy long-chain fatty acids, which are essential components of the cell walls of mycobacteria and related bacteria such as Nocardia and Rhodococcus. The structures of mycolic acids are composed of a meromycolic chain and an alpha-branch. Functional groups and carbon chain lengths vary depending on the genus, species and strain levels of bacteria. Corynebacteria also synthesize mycolic acids, called corynomycolic acids, which are shorter and less modified than mycobacterial mycolic acids. In mycobacteria, the biosynthetic pathway starts with de novo synthesis and elongation of fatty acids by FAS I and FAS II, respectively. FAS II products undergo further elongation, desaturation and modification to produce meromycolic acids, while carboxylation of very-long-chain acyl-CoA further elongated by FAS I yields carboxyacyl-CoA (alpha-branch). Mycolic beta-ketoester formed by condensation of the activated meromycolic chain and the carboxylated acyl chain, upon reduction, leads to the mature mycolate, TMM (trehalose monomycolate). Mycolyltransferase (Ag85) then catalyzes the transfer of a mycolate from TMM to the cell wall arabinogalactan and to other TMMs to form mAGP and TDM (trehalose dimycolate), respectively.

## Reactions
Malonyl-CoA + Acyl-carrier protein => Malonyl-[acyl-carrier protein]. Malonyl-CoA + Acyl-carrier protein <=> CoA + Malonyl-[acyl-carrier protein] (R01626, EC 2.3.1.39). Catalysed by [acyl-carrier-protein] S-malonyltransferase: fabD (AMK02_CH01498).
Apo-[acyl-carrier protein] => Acyl-carrier protein. CoA + Apo-[acyl-carrier protein] <=> Adenosine 3',5'-bisphosphate + Acyl-carrier protein (R01625, EC 2.7.8.7). Catalysed by holo-[acyl-carrier protein] synthase: acpS (AMK02_CH01434).

## Other genes on the map
acpP (AMK02_CH01500): acyl carrier protein AcpP [K02078]
